Biosynthesis of type II polyketide products in Escherichia coli (strain 'clone D i14')
Subsystem of Path2Models BMID000000142665, a genome-scale metabolic model of Escherichia coli (strain 'clone D i14'). It holds 1 reaction and 2 genes.
The model assigns no subsystems; reactions are grouped by the KEGG pathway of their KEGG reaction, so a group may be only a fragment of its pathway. Arrows are two-way because the pipeline did not curate directions.

1. FMNH2:NAD+ oxidoreductase (MNXR55427_i), EC 1.5.1.-, 1.5.1.29, 1.5.1.39, 1.5.1.41, 1.5.1.42
   2 H(+) + NADH(2-) + flavin mononucleotide ⇌ FMNH2 + NAD(+)  (intracellular)
   Genes: i14_4385 or i14_0988

Genes: i14_4385, i14_0988